# beta-Alanine Metabolism (SMP0439945)

Organism: Pseudomonas nitroreducens HBP1
Category: Metabolite Pathway / Metabolic
Propagated by homology from SMP0000915

## Summary
Beta-Alanine metabolism starts as a product of aspartate metabolism. Aspartate is decarboxylated by aspartate 1-decarboxylase, releasing carbon dioxide and beta-alanine. Beta-Alanine is then metabolized through a pantothenate synthease resulting in pantothenic acid. Pantothenic acid then undergoes phosphorylation through an ATP-driven pantothenate kinase, resulting in D-4-phosphopantothenate. Pantothenate, vitamin B5, is a precursor for synthesis of 4'-phosphopantetheine moiety of coenzyme A and acyl carrier protein. Plants and microorganisms can synthesize pantothenate de novo, but animals must obtain it from diet. Enzymes of beta-alanine metabolism are targets for anti-microbial drugs.